Microbial metabolism in diverse environments - Delphinapterus leucas (beluga whale)
KEGG pathway dle01120
Organism: Delphinapterus leucas (beluga whale) (Eukaryotes > Animals > Mammals > Artiodactyla)
The steps and any description are KEGG's general ones. This genome's genes are matched to them by orthology.
Class: Pathway map

## Pentose phosphate pathway (Pentose phosphate cycle) (module M00004, complete in this genome)
1) beta-D-Glucose 6-phosphate <=> D-Glucono-1,5-lactone 6-phosphate. beta-D-Glucose 6-phosphate + NADP+ <=> D-Glucono-1,5-lactone 6-phosphate + NADPH + H+ (R02736, EC 1.1.1.363, 1.1.1.49). Catalysed by glucose-6-phosphate 1-dehydrogenase: G6PD (111170968). Alternatively: beta-D-Glucose 6-phosphate + NAD+ <=> D-Glucono-1,5-lactone 6-phosphate + NADH + H+ (R10907, EC 1.1.1.363). Catalysed by glucose-6-phosphate 1-dehydrogenase: G6PD.
2) D-Glucono-1,5-lactone 6-phosphate <=> 6-Phospho-D-gluconate. D-Glucono-1,5-lactone 6-phosphate + H2O <=> 6-Phospho-D-gluconate (R02035, EC 3.1.1.31). Catalysed by 6-phosphogluconolactonase: PGLS (111166684).
3) 6-Phospho-D-gluconate <=> D-Ribulose 5-phosphate. 6-Phospho-D-gluconate + NADP+ <=> D-Ribulose 5-phosphate + CO2 + NADPH + H+ (R01528, EC 1.1.1.44). Catalysed by 6-phosphogluconate dehydrogenase: PGD (111187279). Alternatively: 6-Phospho-D-gluconate + NAD+ <=> D-Ribulose 5-phosphate + CO2 + NADH + H+ (R10221, EC 1.1.1.343). Catalysed by 6-phosphogluconate dehydrogenase: PGD.
4) D-Ribulose 5-phosphate <=> D-Xylulose 5-phosphate (R01529, EC 5.1.3.1). Catalysed by ribulose-phosphate 3-epimerase: RPE (111171785), 111182490, 111187721.
5) From the product of step 3: D-Ribulose 5-phosphate <=> D-Ribose 5-phosphate. D-Ribose 5-phosphate <=> D-Ribulose 5-phosphate (R01056, EC 5.3.1.6). Catalysed by ribose 5-phosphate isomerase A: RPIA (111187456).
6) D-Ribose 5-phosphate + D-Xylulose 5-phosphate <=> Sedoheptulose 7-phosphate + D-Glyceraldehyde 3-phosphate. Sedoheptulose 7-phosphate + D-Glyceraldehyde 3-phosphate <=> D-Ribose 5-phosphate + D-Xylulose 5-phosphate (R01641, EC 2.2.1.1). Catalysed by transketolase: TKTL1 (111170596), TKT (111174285), TKTL2 (111178992).
7) Sedoheptulose 7-phosphate + D-Glyceraldehyde 3-phosphate <=> D-Erythrose 4-phosphate + D-Fructose 6-phosphate (R08575, EC 2.2.1.2). Catalysed by transaldolase: TALDO1 (111170292).
8) D-Erythrose 4-phosphate + D-Xylulose 5-phosphate <=> D-Fructose 6-phosphate + D-Glyceraldehyde 3-phosphate. D-Fructose 6-phosphate + D-Glyceraldehyde 3-phosphate <=> D-Erythrose 4-phosphate + D-Xylulose 5-phosphate (R01067, EC 2.2.1.1). Catalysed by transketolase: TKTL1, TKT, TKTL2.
9) D-Fructose 6-phosphate <=> alpha-D-Glucose 6-phosphate. alpha-D-Glucose 6-phosphate <=> D-Fructose 6-phosphate (R13199, EC 5.3.1.9). Catalysed by glucose-6-phosphate isomerase: GPI (111180920).
10) alpha-D-Glucose 6-phosphate <=> beta-D-Glucose 6-phosphate (R02739, EC 5.3.1.9). Catalysed by glucose-6-phosphate isomerase: GPI.

## Reductive pentose phosphate cycle (Calvin cycle) (module M00165, partly present)
1) CO2 + D-Ribulose 1,5-bisphosphate <=> 3-Phospho-D-glycerate. Reaction R00024. No gene is listed for this step.
2) 3-Phospho-D-glycerate <=> 3-Phospho-D-glyceroyl phosphate. ATP + 3-Phospho-D-glycerate <=> ADP + 3-Phospho-D-glyceroyl phosphate (R01512, EC 2.7.2.3). Catalysed by phosphoglycerate kinase: PGK1 (111178275).
3) 3-Phospho-D-glyceroyl phosphate <=> D-Glyceraldehyde 3-phosphate. D-Glyceraldehyde 3-phosphate + Orthophosphate + NAD+ <=> 3-Phospho-D-glyceroyl phosphate + NADH + H+ (R01061, EC 1.2.1.12). Catalysed by glyceraldehyde 3-phosphate dehydrogenase (phosphorylating): GAPDH (111176669).
4) D-Glyceraldehyde 3-phosphate <=> Glycerone phosphate (R01015, EC 5.3.1.1). Catalysed by triosephosphate isomerase (TIM): TPI1 (111176697).
5) D-Glyceraldehyde 3-phosphate + Glycerone phosphate <=> D-Fructose 1,6-bisphosphate. D-Fructose 1,6-bisphosphate <=> Glycerone phosphate + D-Glyceraldehyde 3-phosphate (R01068, EC 4.1.2.13). Catalysed by fructose-bisphosphate aldolase, class I: ALDOA (111182176), ALDOC (111185851), ALDOB (111188054).
6) D-Fructose 1,6-bisphosphate <=> D-Fructose 6-phosphate. D-Fructose 1,6-bisphosphate + H2O <=> D-Fructose 6-phosphate + Orthophosphate (R00762, EC 3.1.3.11). Catalysed by fructose-1,6-bisphosphatase I: FBP1 (111166806), FBP2 (111166817).
7) D-Fructose 6-phosphate + D-Glyceraldehyde 3-phosphate <=> D-Erythrose 4-phosphate + D-Xylulose 5-phosphate. Reaction R01067 (TKTL1, TKT, TKTL2), as in step 8 of module M00004.
8) D-Erythrose 4-phosphate + Glycerone phosphate <=> Sedoheptulose 1,7-bisphosphate. Sedoheptulose 1,7-bisphosphate <=> Glycerone phosphate + D-Erythrose 4-phosphate (R01829, EC 4.1.2.13). Catalysed by fructose-bisphosphate aldolase, class I: ALDOA, ALDOC, ALDOB.
9) From the product of step 7: D-Erythrose 4-phosphate + D-Fructose 6-phosphate <=> Sedoheptulose 7-phosphate + D-Glyceraldehyde 3-phosphate. Reaction R08575 (TALDO1), as in step 7 of module M00004.
10) From the product of step 8: Sedoheptulose 1,7-bisphosphate <=> Sedoheptulose 7-phosphate. Reaction R01845. No gene is listed for this step.
11) Sedoheptulose 7-phosphate + D-Glyceraldehyde 3-phosphate <=> D-Ribose 5-phosphate + D-Xylulose 5-phosphate. Reaction R01641 (TKTL1, TKT, TKTL2), as in step 6 of module M00004.
12) D-Ribose 5-phosphate <=> D-Ribulose 5-phosphate. Reaction R01056 (RPIA), as in step 5 of module M00004.
13) From the product of step 11: D-Xylulose 5-phosphate <=> D-Ribulose 5-phosphate. Reaction R01529 (RPE, 111182490, 111187721), as in step 4 of module M00004.
14) D-Ribulose 5-phosphate <=> D-Ribulose 1,5-bisphosphate. Reaction R01523. No gene is listed for this step.

## Further reactions
- Acetyl-CoA <=> Malonyl-CoA. ATP + Acetyl-CoA + HCO3- <=> ADP + Orthophosphate + Malonyl-CoA (R00742, EC 6.4.1.2). Catalysed by acetyl-CoA carboxylase / biotin carboxylase 2: ACACB (111162815); acetyl-CoA carboxylase / biotin carboxylase 1: ACACA (111163742).
- 3-Hydroxypropionyl-CoA <=> Propenoyl-CoA. 3-Hydroxypropionyl-CoA <=> Propenoyl-CoA + H2O (R03045, EC 4.2.1.17). Catalysed by enoyl-CoA hydratase: ECHS1 (111172160); enoyl-CoA hydratase / 3-hydroxyacyl-CoA dehydrogenase / 3,2-trans-enoyl-CoA isomerase: EHHADH (111173099); enoyl-CoA hydratase / long-chain 3-hydroxyacyl-CoA dehydrogenase: HADHA (111174988).
- Propanoyl-CoA <=> (S)-Methylmalonyl-CoA. ATP + Propanoyl-CoA + HCO3- <=> ADP + Orthophosphate + (S)-Methylmalonyl-CoA (R01859, EC 6.4.1.3). Catalysed by propionyl-CoA carboxylase alpha subunit: PCCA (111176422); propionyl-CoA carboxylase beta subunit: PCCB (111179214).
- (S)-Methylmalonyl-CoA <=> (R)-Methylmalonyl-CoA. (R)-Methylmalonyl-CoA <=> (S)-Methylmalonyl-CoA (R02765, EC 5.1.99.1). Catalysed by methylmalonyl-CoA/ethylmalonyl-CoA epimerase: MCEE (111164698).
- (R)-Methylmalonyl-CoA <=> Succinyl-CoA (R00833, EC 5.4.99.2). Catalysed by methylmalonyl-CoA mutase: MMUT (111178899).
- Succinate <=> Fumarate. Quinone + Succinate <=> Hydroquinone + Fumarate (R02164, EC 1.3.5.1). Catalysed by succinate dehydrogenase (ubiquinone) flavoprotein subunit: SDHA (111178524); succinate dehydrogenase (ubiquinone) iron-sulfur subunit: SDHB (111187104); succinate dehydrogenase (ubiquinone) cytochrome b560 subunit: SDHC (111166971); succinate dehydrogenase (ubiquinone) membrane anchor subunit: SDHD (111166859), 111173600.
- Fumarate <=> (S)-Malate. (S)-Malate <=> Fumarate + H2O (R01082, EC 4.2.1.2). Catalysed by fumarate hydratase, class II: FH (111177564).
- Crotonoyl-CoA <=> (S)-3-Hydroxybutanoyl-CoA. (S)-3-Hydroxybutanoyl-CoA <=> Crotonoyl-CoA + H2O (R03026, EC 4.2.1.17). Catalysed by enoyl-CoA hydratase: ECHS1; enoyl-CoA hydratase / 3-hydroxyacyl-CoA dehydrogenase / 3,2-trans-enoyl-CoA isomerase: EHHADH; enoyl-CoA hydratase / long-chain 3-hydroxyacyl-CoA dehydrogenase: HADHA.
- (S)-3-Hydroxybutanoyl-CoA <=> Acetoacetyl-CoA. (S)-3-Hydroxybutanoyl-CoA + NAD+ <=> Acetoacetyl-CoA + NADH + H+ (R01975, EC 1.1.1.35). Catalysed by 3-hydroxyacyl-CoA dehydrogenase: HADH (111171489); enoyl-CoA hydratase / 3-hydroxyacyl-CoA dehydrogenase / 3,2-trans-enoyl-CoA isomerase: EHHADH.
- Acetoacetyl-CoA <=> Acetyl-CoA. 2 Acetyl-CoA <=> CoA + Acetoacetyl-CoA (R00238, EC 2.3.1.9). Catalysed by acetyl-CoA C-acetyltransferase: ACAT2 (111167584), ACAT1 (111168074).
- Pyruvate <=> Oxaloacetate. ATP + Pyruvate + HCO3- <=> ADP + Orthophosphate + Oxaloacetate (R00344, EC 6.4.1.1). Catalysed by pyruvate carboxylase: PC (111183694).
- Oxaloacetate <=> (S)-Malate. (S)-Malate + NAD+ <=> Oxaloacetate + NADH + H+ (R00342, EC 1.1.1.37). Catalysed by malate dehydrogenase: MDH1 (111186590); malate dehydrogenase: MDH2 (111182024).
- 2-Oxoglutarate <=> Isocitrate. Isocitrate + NADP+ <=> 2-Oxoglutarate + CO2 + NADPH + H+ (R00267, EC 1.1.1.42). Catalysed by isocitrate dehydrogenase: IDH2 (111169637), IDH1 (111171779).
- Isocitrate <=> cis-Aconitate. Isocitrate <=> cis-Aconitate + H2O (R01900, EC 4.2.1.3). Catalysed by aconitate hydratase: ACO1 (111163192), ACO2 (111186333).
- cis-Aconitate <=> Citrate. Citrate <=> cis-Aconitate + H2O (R01325, EC 4.2.1.3). Catalysed by aconitate hydratase: ACO1, ACO2.
- Citrate <=> Acetyl-CoA. ATP + Citrate + CoA <=> ADP + Orthophosphate + Acetyl-CoA + Oxaloacetate (R00352, EC 2.3.3.8). Catalysed by ATP citrate (pro-S)-lyase: ACLY (111166237).
- (2S)-Ethylmalonyl-CoA <=> (2R)-Ethylmalonyl-CoA (R09979, EC 5.1.99.1). Catalysed by methylmalonyl-CoA/ethylmalonyl-CoA epimerase: MCEE.
- Oxaloacetate + Acetyl-CoA <=> Citrate. Citrate + CoA <=> Acetyl-CoA + H2O + Oxaloacetate (R00351, EC 2.3.3.1). Catalysed by citrate synthase: CS (111173872).
- Isocitrate <=> Oxalosuccinate. Isocitrate + NADP+ <=> Oxalosuccinate + NADPH + H+ (R01899, EC 1.1.1.42). Catalysed by isocitrate dehydrogenase: IDH2, IDH1.
- Oxalosuccinate <=> 2-Oxoglutarate. Oxalosuccinate <=> 2-Oxoglutarate + CO2 (R00268, EC 1.1.1.42). Catalysed by isocitrate dehydrogenase: IDH2, IDH1.
- 2-Oxoglutarate <=> L-Glutamate. L-Glutamate + NADP+ + H2O <=> 2-Oxoglutarate + Ammonia + NADPH + H+ (R00248, EC 1.4.1.3). Catalysed by glutamate dehydrogenase (NAD(P)+): 111167459, GLUD1 (111168761).
- Glutaryl-CoA <=> Crotonoyl-CoA. Glutaryl-CoA + Electron-transferring flavoprotein <=> Crotonoyl-CoA + Reduced electron-transferring flavoprotein + CO2 (R02488, EC 1.3.8.6). Catalysed by glutaryl-CoA dehydrogenase: GCDH (111166545).
- L-2-Aminoadipate <=> 2-Oxoadipate. L-2-Aminoadipate + 2-Oxoglutarate <=> 2-Oxoadipate + L-Glutamate (R01939, EC 2.6.1.39). Catalysed by kynurenine/2-aminoadipate aminotransferase: 111171140.
- Glycine <=> L-Serine. 5,10-Methylenetetrahydrofolate + Glycine + H2O <=> Tetrahydrofolate + L-Serine (R00945, EC 2.1.2.1). Catalysed by glycine hydroxymethyltransferase: SHMT1 (111167765), SHMT2 (111173847).
- L-Serine <=> Hydroxypyruvate. L-Serine + Glyoxylate <=> Hydroxypyruvate + Glycine (R00588, EC 2.6.1.45). Catalysed by alanine-glyoxylate transaminase / serine-glyoxylate transaminase / serine-pyruvate transaminase: AGXT (111172005).
- Hydroxypyruvate <=> D-Glycerate. D-Glycerate + NAD+ <=> Hydroxypyruvate + NADH + H+ (R01388, EC 1.1.1.81). Catalysed by glyoxylate/hydroxypyruvate reductase: GRHPR (111187951).
- D-Glycerate <=> 2-Phospho-D-glycerate. D-Glycerate + ATP <=> 2-Phospho-D-glycerate + ADP (R08572, EC 2.7.1.165). Catalysed by glycerate 2-kinase: GLYCTK (111174314).
- 2-Phospho-D-glycerate <=> Phosphoenolpyruvate. 2-Phospho-D-glycerate <=> Phosphoenolpyruvate + H2O (R00658, EC 4.2.1.11). Catalysed by enolase 1/2/3: ENO2 (111176699), ENO3 (111185951), ENO1 (111187129).
- 5-Carboxy-2-pentenoyl-CoA <=> (3S)-3-Hydroxyadipyl-CoA. 5-Carboxy-2-pentenoyl-CoA + H2O <=> (3S)-3-Hydroxyadipyl-CoA (R06942, EC 4.2.1.17). Catalysed by enoyl-CoA hydratase: ECHS1; enoyl-CoA hydratase / 3-hydroxyacyl-CoA dehydrogenase / 3,2-trans-enoyl-CoA isomerase: EHHADH; enoyl-CoA hydratase / long-chain 3-hydroxyacyl-CoA dehydrogenase: HADHA.
- (3S)-3-Hydroxyadipyl-CoA <=> 3-Oxoadipyl-CoA. (3S)-3-Hydroxyadipyl-CoA + NAD+ <=> 3-Oxoadipyl-CoA + NADH + H+ (R06941, EC 1.1.1.35). Catalysed by 3-hydroxyacyl-CoA dehydrogenase: HADH; enoyl-CoA hydratase / 3-hydroxyacyl-CoA dehydrogenase / 3,2-trans-enoyl-CoA isomerase: EHHADH.
- Oxaloacetate <=> L-Aspartate. L-Aspartate + 2-Oxoglutarate <=> Oxaloacetate + L-Glutamate (R00355, EC 2.6.1.1). Catalysed by aspartate aminotransferase, cytoplasmic: GOT1 (111172411), GOT1L1 (111173616); aspartate aminotransferase, mitochondrial: GOT2 (111165383).
- Pyruvate <=> L-Alanine. L-Alanine + 2-Oxoglutarate <=> Pyruvate + L-Glutamate (R00258, EC 2.6.1.2). Catalysed by alanine transaminase: GPT2 (111165001).
- Acetate <=> Acetyl-CoA. ATP + Acetate + CoA <=> AMP + Diphosphate + Acetyl-CoA (R00235, EC 6.2.1.1). Catalysed by acetyl-CoA synthetase: ACSS2 (111184245), ACSS1 (111185034).
- Formate + Tetrahydrofolate <=> 10-Formyltetrahydrofolate. Tetrahydrofolate + Formate + ATP <=> ADP + Orthophosphate + 10-Formyltetrahydrofolate (R00943, EC 6.3.4.3). Catalysed by methylenetetrahydrofolate dehydrogenase (NADP+) / methenyltetrahydrofolate cyclohydrolase / formyltetrahydrofolate synthetase: MTHFD1 (111173070).
- 10-Formyltetrahydrofolate <=> 5,10-Methenyltetrahydrofolate. 5,10-Methenyltetrahydrofolate + H2O <=> 10-Formyltetrahydrofolate + H+ (R01655, EC 3.5.4.9). Catalysed by methylenetetrahydrofolate dehydrogenase (NADP+) / methenyltetrahydrofolate cyclohydrolase / formyltetrahydrofolate synthetase: MTHFD1.
- 5,10-Methenyltetrahydrofolate <=> 5,10-Methylenetetrahydrofolate. 5,10-Methylenetetrahydrofolate + NADP+ <=> 5,10-Methenyltetrahydrofolate + NADPH (R01220, EC 1.5.1.5). Catalysed by methylenetetrahydrofolate dehydrogenase (NADP+) / methenyltetrahydrofolate cyclohydrolase / formyltetrahydrofolate synthetase: MTHFD1.
- (2R)-3-Sulfolactate <=> 3-Sulfopyruvate. (2R)-3-Sulfolactate + NAD+ <=> 3-Sulfopyruvate + NADH + H+ (R07136, EC 1.1.1.37). Catalysed by malate dehydrogenase: MDH1; malate dehydrogenase: MDH2.
- 3-Oxopropanoate <=> Acetyl-CoA. 3-Oxopropanoate + CoA + NAD+ <=> Acetyl-CoA + CO2 + NADH + H+ (R00705, EC 1.2.1.18, 1.2.1.27). Catalysed by malonate-semialdehyde dehydrogenase (acetylating) / methylmalonate-semialdehyde dehydrogenase: ALDH6A1 (111176262).
- 3-Oxopropanoate <=> Acetyl-CoA. 3-Oxopropanoate + CoA + NADP+ <=> Acetyl-CoA + CO2 + NADPH + H+ (R00706, EC 1.2.1.18). Catalysed by malonate-semialdehyde dehydrogenase (acetylating) / methylmalonate-semialdehyde dehydrogenase: ALDH6A1.
- Glycerone <=> Glycerone phosphate. ATP + Glycerone <=> ADP + Glycerone phosphate (R01011, EC 2.7.1.29). Catalysed by triose/dihydroxyacetone kinase / FAD-AMP lyase (cyclizing): TKFC (111183894).
- D-Fructose 6-phosphate <=> D-Fructose 1,6-bisphosphate. ATP + D-Fructose 6-phosphate <=> ADP + D-Fructose 1,6-bisphosphate (R00756, EC 2.7.1.11). Catalysed by 6-phosphofructokinase 1: PFKP (111164750), PFKM (111174038), PFKL (111186309).
- (S)-Malate <=> Pyruvate + CO2. (S)-Malate + NADP+ <=> Pyruvate + CO2 + NADPH + H+ (R00216, EC 1.1.1.40). Catalysed by malate dehydrogenase (oxaloacetate-decarboxylating)(NADP+): ME1 (111183196), ME3 (111184949).
- Sulfate <=> Adenylyl sulfate. ATP + Sulfate <=> Diphosphate + Adenylyl sulfate (R00529, EC 2.7.7.4). Catalysed by 3'-phosphoadenosine 5'-phosphosulfate synthase: PAPSS1 (111171486), PAPSS2 (111172534).
- Adenylyl sulfate <=> 3'-Phosphoadenylyl sulfate. ATP + Adenylyl sulfate <=> ADP + 3'-Phosphoadenylyl sulfate (R00509, EC 2.7.1.25). Catalysed by 3'-phosphoadenosine 5'-phosphosulfate synthase: PAPSS1, PAPSS2.
- Acetaldehyde <=> Acetate. Acetaldehyde + NAD+ + H2O <=> Acetate + NADH + H+ (R00710, EC 1.2.1.3). Catalysed by aldehyde dehydrogenase (NAD+): 111162642, ALDH2 (111162752), ALDH3A2 (111167692), ALDH1B1 (111188073); aldehyde dehydrogenase family 9 member A1: ALDH9A1 (111169235); aldehyde dehydrogenase family 7 member A1: ALDH7A1 (111182376).
- Acetaldehyde <=> Acetate. Acetaldehyde + NADP+ + H2O <=> Acetate + NADPH + H+ (R00711, EC 1.2.1.5). Catalysed by aldehyde dehydrogenase (NAD(P)+): ALDH3A1 (111167761), ALDH3B1 (111183652), ALDH3B2 (111183655).
- Ethylene oxide <=> Ethylene glycol. Ethylene oxide + H2O <=> Ethylene glycol (R05842, EC 3.3.2.10). Catalysed by soluble epoxide hydrolase / lipid-phosphate phosphatase: EPHX2 (111185405).
- Glycolate <=> Glyoxylate. Glycolate + NADP+ <=> Glyoxylate + NADPH + H+ (R00465, EC 1.1.1.79). Catalysed by glyoxylate/hydroxypyruvate reductase: GRHPR.
- Glycolate <=> Glyoxylate. Glycolate + Oxygen <=> Glyoxylate + Hydrogen peroxide (R00475, EC 1.1.3.15). Catalysed by (S)-2-hydroxy-acid oxidase: HAO1 (111165630), HAO2 (111179964).
- Succinate <=> Succinyl-CoA. ITP + Succinate + CoA <=> IDP + Orthophosphate + Succinyl-CoA (R00727, EC 6.2.1.4). Catalysed by succinyl-CoA synthetase alpha subunit: SUCLG1 (111165416); succinyl-CoA synthetase beta subunit: SUCLG2 (111174207), SUCLA2 (111175326).
- Fumarate + Acetoacetate <=> 4-Fumarylacetoacetate. Acetoacetate + Fumarate <=> 4-Fumarylacetoacetate + H2O (R01364, EC 3.7.1.2). Catalysed by fumarylacetoacetase: FAH (111164734).
- Pyruvate <=> Phosphoenolpyruvate. ATP + Pyruvate <=> ADP + Phosphoenolpyruvate (R00200, EC 2.7.1.40). Catalysed by pyruvate kinase: PKM (111177785).
- Pyruvate <=> Acetyl-CoA. Pyruvate + CoA + NAD+ <=> Acetyl-CoA + CO2 + NADH + H+ (R00209, EC 1.2.1.104). Catalysed by pyruvate dehydrogenase E1 component subunit alpha: PDHA1 (111170374), PDHA2 (111178977); pyruvate dehydrogenase E1 component subunit beta: PDHB (111174242); dihydrolipoyl dehydrogenase: DLD (111184473); pyruvate dehydrogenase E2 component (dihydrolipoyllysine-residue acetyltransferase): DLAT (111166856).
- Succinate semialdehyde <=> Succinate. Succinate semialdehyde + NAD+ + H2O <=> Succinate + NADH + H+ (R00713, EC 1.2.1.24). Catalysed by succinate-semialdehyde dehydrogenase: ALDH5A1 (111168563).
- Oxaloacetate <=> Phosphoenolpyruvate. GTP + Oxaloacetate <=> GDP + Phosphoenolpyruvate + CO2 (R00431, EC 4.1.1.32). Catalysed by phosphoenolpyruvate carboxykinase (GTP): PCK2 (111164167), PCK1 (111186712).
- Oxaloacetate <=> Phosphoenolpyruvate. ITP + Oxaloacetate <=> IDP + Phosphoenolpyruvate + CO2 (R00726, EC 4.1.1.32). Catalysed by phosphoenolpyruvate carboxykinase (GTP): PCK2, PCK1.
- L-Glutamate <=> 2-Oxoglutarate. L-Glutamate + NAD+ + H2O <=> 2-Oxoglutarate + Ammonia + NADH + H+ (R00243, EC 1.4.1.3). Catalysed by glutamate dehydrogenase (NAD(P)+): 111167459, GLUD1.
- 2-Oxoglutarate <=> Succinyl-CoA. 2-Oxoglutarate + CoA + NAD+ <=> Succinyl-CoA + CO2 + NADH + H+ (R08549, EC 1.2.1.105). Catalysed by 2-oxoglutarate dehydrogenase E1 component: OGDHL (111169896), OGDH (111184522); dihydrolipoyl dehydrogenase: DLD; 2-oxoglutarate dehydrogenase E2 component (dihydrolipoamide succinyltransferase): DLST (111176248).
- L-Glutamate <=> 4-Aminobutanoate. L-Glutamate <=> 4-Aminobutanoate + CO2 (R00261, EC 4.1.1.15). Catalysed by glutamate decarboxylase: GAD1 (111172851), GAD2 (111178069).
- 4-Aminobutanoate <=> Succinate semialdehyde. 4-Aminobutanoate + 2-Oxoglutarate <=> Succinate semialdehyde + L-Glutamate (R01648, EC 2.6.1.19). Catalysed by 4-aminobutyrate aminotransferase / (S)-3-amino-2-methylpropionate transaminase: ABAT (111163477).
- L-Glutamate <=> L-Glutamyl-tRNA(Glu). tRNA(Glu) + L-Glutamate + ATP <=> L-Glutamyl-tRNA(Glu) + Diphosphate + AMP (R05578, EC 6.1.1.17). Catalysed by glutamyl-tRNA synthetase: 111167849, EARS2 (111182241); bifunctional glutamyl/prolyl-tRNA synthetase: EPRS1 (111177482).
- 5-Aminolevulinate <=> Porphobilinogen. 2 5-Aminolevulinate <=> Porphobilinogen + 2 H2O (R00036, EC 4.2.1.24). Catalysed by porphobilinogen synthase: ALAD (111177301).
- Porphobilinogen <=> Hydroxymethylbilane. 4 Porphobilinogen + H2O <=> Hydroxymethylbilane + 4 Ammonia (R00084, EC 2.5.1.61). Catalysed by hydroxymethylbilane synthase: HMBS (111167413).
- Hydroxymethylbilane <=> Uroporphyrinogen III. Hydroxymethylbilane <=> Uroporphyrinogen III + H2O (R03165, EC 4.2.1.75). Catalysed by uroporphyrinogen-III synthase: UROS (111172205).
- Isocitrate <=> 2-Oxoglutarate. Isocitrate + NAD+ <=> 2-Oxoglutarate + CO2 + NADH + H+ (R00709, EC 1.1.1.41). Catalysed by isocitrate dehydrogenase (NAD+): IDH3G (111170582), IDH3A (111177876), 111179728, IDH3B (111184371).
- 3-Phospho-D-glycerate <=> 3-Phosphonooxypyruvate. 3-Phospho-D-glycerate + NAD+ <=> 3-Phosphonooxypyruvate + NADH + H+ (R01513, EC 1.1.1.95). Catalysed by D-3-phosphoglycerate dehydrogenase / 2-oxoglutarate reductase: PHGDH (111179962).
- D-Ribose 5-phosphate <=> 5-Phospho-alpha-D-ribose 1-diphosphate. ATP + D-Ribose 5-phosphate <=> AMP + 5-Phospho-alpha-D-ribose 1-diphosphate (R01049, EC 2.7.6.1). Catalysed by ribose-phosphate pyrophosphokinase: PRPS1 (111165768), PRPS2 (111167213), PRPS1L1 (111183069).
- L-Pipecolate <=> (S)-2,3,4,5-Tetrahydropyridine-2-carboxylate. L-Pipecolate + Oxygen <=> (S)-2,3,4,5-Tetrahydropyridine-2-carboxylate + Hydrogen peroxide (R02204, EC 1.5.3.7). Catalysed by sarcosine oxidase / L-pipecolate oxidase: PIPOX (111185986).
- L-2-Aminoadipate 6-semialdehyde <=> L-2-Aminoadipate. L-2-Aminoadipate 6-semialdehyde + NAD+ + H2O <=> L-2-Aminoadipate + NADH + H+ (R03102, EC 1.2.1.31). Catalysed by aldehyde dehydrogenase family 7 member A1: ALDH7A1.
- L-2-Aminoadipate 6-semialdehyde <=> L-2-Aminoadipate. L-2-Aminoadipate 6-semialdehyde + NADP+ + H2O <=> L-2-Aminoadipate + NADPH + H+ (R03103, EC 1.2.1.31). Catalysed by aldehyde dehydrogenase family 7 member A1: ALDH7A1.
- L-Serine <=> 5,10-Methylenetetrahydromethanopterin. L-Serine + 5,6,7,8-Tetrahydromethanopterin <=> 5,10-Methylenetetrahydromethanopterin + Glycine + H2O (R09099, EC 2.1.2.1). Catalysed by glycine hydroxymethyltransferase: SHMT1, SHMT2.
- 2-Phospho-D-glycerate <=> 3-Phospho-D-glycerate (R01518, EC 5.4.2.11). Catalysed by 2,3-bisphosphoglycerate-dependent phosphoglycerate mutase: PGAM1 (111172444), PGAM2 (111184544); bisphosphoglycerate/phosphoglycerate mutase: BPGM (111178164), 111178314.
- alpha-D-Glucose 6-phosphate <=> beta-D-Fructose 6-phosphate (R02740, EC 5.3.1.9). Catalysed by glucose-6-phosphate isomerase: GPI.
- Homogentisate <=> 4-Maleylacetoacetate. Homogentisate + Oxygen <=> 4-Maleylacetoacetate (R02519, EC 1.13.11.5). Catalysed by homogentisate 1,2-dioxygenase: HGD (111168899).
- 4-Maleylacetoacetate <=> 4-Fumarylacetoacetate (R03181, EC 5.2.1.2). Catalysed by maleylacetoacetate isomerase: GSTZ1 (111176218).
- 3-Fumarylpyruvate <=> Fumarate + Pyruvate. 3-Fumarylpyruvate + H2O <=> Fumarate + Pyruvate (R01085, EC 3.7.1.5). Catalysed by acylpyruvate hydrolase: FAHD1 (111185154).
- Gentisate aldehyde <=> 2,5-Dihydroxybenzoate. 2,5-Dihydroxybenzoate + Hydrogen peroxide <=> Gentisate aldehyde + Oxygen + H2O (R02657, EC 1.2.3.1). Catalysed by aldehyde oxidase: 111171714.
- S-(Hydroxymethyl)glutathione <=> S-Formylglutathione. S-(Hydroxymethyl)glutathione + NAD+ <=> S-Formylglutathione + NADH + H+ (R06983, EC 1.1.1.284). Catalysed by S-(hydroxymethyl)glutathione dehydrogenase / alcohol dehydrogenase: ADH5 (111179095), 111180532.
- S-Formylglutathione <=> Formate. S-Formylglutathione + H2O <=> Formate + Glutathione (R00527, EC 3.1.2.12). Catalysed by S-formylglutathione hydrolase: ESD (111175330).
- 5-Methyltetrahydrofolate <=> 5,10-Methylenetetrahydrofolate. 5-Methyltetrahydrofolate + NADP+ <=> 5,10-Methylenetetrahydrofolate + NADPH + H+ (R01224, EC 1.5.1.53). Catalysed by methylenetetrahydrofolate reductase (NADPH): MTHFR (111187289).
- D-Gluconic acid <=> 6-Phospho-D-gluconate. ATP + D-Gluconic acid <=> ADP + 6-Phospho-D-gluconate (R01737, EC 2.7.1.12). Catalysed by gluconokinase: IDNK (111166810).
- Xanthine <=> Urate. Xanthine + NAD+ + H2O <=> Urate + NADH + H+ (R02103, EC 1.17.1.4). Catalysed by xanthine dehydrogenase/oxidase: XDH (111174909).
- Urate <=> 5-Hydroxyisourate. Urate + Oxygen + H2O <=> 5-Hydroxyisourate + Hydrogen peroxide (R02106, EC 1.7.3.3). Catalysed by urate oxidase: 111178377.
- 5-Hydroxyisourate <=> 5-Hydroxy-2-oxo-4-ureido-2,5-dihydro-1H-imidazole-5-carboxylate. 5-Hydroxyisourate + H2O <=> 5-Hydroxy-2-oxo-4-ureido-2,5-dihydro-1H-imidazole-5-carboxylate (R06601, EC 3.5.2.17). Catalysed by 5-hydroxyisourate hydrolase: 111179373.
- Ammonia <=> L-Glutamine. ATP + L-Glutamate + Ammonia <=> ADP + Orthophosphate + L-Glutamine (R00253, EC 6.3.1.2). Catalysed by glutamine synthetase: GLUL (111165660).
- 1,3,7-Trimethyluric acid <=> 3,6,8-Trimethylallantoin. 1,3,7-Trimethyluric acid + Oxygen + 2 H2O <=> 3,6,8-Trimethylallantoin + CO2 + Hydrogen peroxide (R07981, EC 1.7.3.3). Catalysed by urate oxidase: 111178377.
- 3'-Phosphoadenylyl sulfate <=> Adenylyl sulfate. 3'-Phosphoadenylyl sulfate + H2O <=> Adenylyl sulfate + Orthophosphate (R00508, EC 3.1.3.7). Catalysed by 3'(2'), 5'-bisphosphate nucleotidase: BPNT1 (111177483); Golgi-resident PAP phosphatase: BPNT2 (111165811).
- Sulfite <=> Sulfate. Sulfite + Oxygen + H2O <=> Sulfate + Hydrogen peroxide (R00533, EC 1.8.3.1). Catalysed by sulfite oxidase: SUOX (111173892).
- Hydrogen sulfide <=> S-Sulfanylglutathione. Hydrogen sulfide + Glutathione + Quinone <=> S-Sulfanylglutathione + Hydroquinone (R11929, EC 1.8.5.8). Catalysed by eukaryotic sulfide quinone oxidoreductase: SQOR (111181631).
- S-Sulfanylglutathione <=> Sulfite. S-Sulfanylglutathione + Oxygen + H2O <=> Glutathione + Sulfite (R08678, EC 1.13.11.18). Catalysed by sulfur dioxygenase: ETHE1 (111180790).
- Methanethiol <=> Hydrogen sulfide. Methanethiol + Oxygen + H2O <=> Hydrogen sulfide + Formaldehyde + Hydrogen peroxide (R01851, EC 1.8.3.4). Catalysed by methanethiol oxidase: SELENBP1 (111169796).
- Thiosulfate <=> Sulfite. Thiosulfate + Cyanide ion <=> Sulfite + Thiocyanate (R01931, EC 2.8.1.1). Catalysed by thiosulfate/3-mercaptopyruvate sulfurtransferase: MPST (111186247), TST (111186248).
- Carbamoyl phosphate <=> Ammonia + CO2. 2 ATP + Ammonia + CO2 + H2O <=> 2 ADP + Orthophosphate + Carbamoyl phosphate (R00149, EC 6.3.4.16). Catalysed by carbamoyl-phosphate synthase (ammonia): CPS1 (111171789).
- D-Glucose 1-phosphate <=> UDP-glucose. UTP + D-Glucose 1-phosphate <=> Diphosphate + UDP-glucose (R00289, EC 2.7.7.9). Catalysed by UTP--glucose-1-phosphate uridylyltransferase: UGP2 (111186511).
- UDP-glucose <=> UDP-glucuronate. UDP-glucose + H2O + 2 NAD+ <=> UDP-glucuronate + 2 NADH + 2 H+ (R00286, EC 1.1.1.22). Catalysed by UDPglucose 6-dehydrogenase: UGDH (111170501).
- O-Phospho-L-serine <=> L-Serine. O-Phospho-L-serine + H2O <=> L-Serine + Orthophosphate (R00582, EC 3.1.3.3). Catalysed by phosphoserine phosphatase: PSPH (111182091).
- Ethanol <=> Acetaldehyde. Ethanol + NADP+ <=> Acetaldehyde + NADPH + H+ (R00746, EC 1.1.1.2). Catalysed by alcohol dehydrogenase (NADP+): AKR1A1 (111175752).
- Ethanol <=> Acetaldehyde. Ethanol + NAD+ <=> Acetaldehyde + NADH + H+ (R00754, EC 1.1.1.1). Catalysed by S-(hydroxymethyl)glutathione dehydrogenase / alcohol dehydrogenase: ADH5, 111180532.
- D-Fructose <=> D-Fructose 1-phosphate. ATP + D-Fructose <=> ADP + D-Fructose 1-phosphate (R00866, EC 2.7.1.3). Catalysed by ketohexokinase: KHK (111174970).
- D-Fructose 1-phosphate <=> Glycerone phosphate. D-Fructose 1-phosphate <=> Glycerone phosphate + D-Glyceraldehyde (R02568, EC 4.1.2.13). Catalysed by fructose-bisphosphate aldolase, class I: ALDOA, ALDOC, ALDOB.
- alpha-D-Glucose <=> beta-D-Glucose (R01602, EC 5.1.3.3). Catalysed by aldose 1-epimerase: GALM (111174865).
- D-Glucono-1,5-lactone <=> D-Gluconic acid. D-Glucono-1,5-lactone + H2O <=> D-Gluconic acid (R01519, EC 3.1.1.17). Catalysed by gluconolactonase: RGN (111165549).
- beta-D-Glucose <=> beta-D-Glucose 6-phosphate. ATP + beta-D-Glucose <=> ADP + beta-D-Glucose 6-phosphate (R01600, EC 2.7.1.1, 2.7.1.2). Catalysed by hexokinase: HK2 (111169081), HK3 (111169843), HKDC1 (111183455), HK1 (111183456); glucokinase: GCK (111184513).
- beta-D-Glucose <=> beta-D-Glucose 6-phosphate. beta-D-Glucose + ADP <=> beta-D-Glucose 6-phosphate + AMP (R09086, EC 2.7.1.147). Catalysed by ADP-dependent glucokinase: ADPGK (111177800).
- alpha-D-Glucose <=> alpha-D-Glucose 6-phosphate. ATP + alpha-D-Glucose <=> ADP + alpha-D-Glucose 6-phosphate (R01786, EC 2.7.1.1, 2.7.1.2). Catalysed by hexokinase: HK2, HK3, HKDC1, HK1; glucokinase: GCK.
- alpha-D-Glucose <=> alpha-D-Glucose 6-phosphate. alpha-D-Glucose + ADP <=> alpha-D-Glucose 6-phosphate + AMP (R09085, EC 2.7.1.147). Catalysed by ADP-dependent glucokinase: ADPGK.
- D-Glucose 1-phosphate <=> alpha-D-Glucose 6-phosphate (R00959, EC 5.4.2.2). Catalysed by phosphoglucomutase: PGM1 (111178466); phosphoglucomutase / phosphopentomutase: PGM2 (111170717).
- Butanoyl-CoA <=> Crotonoyl-CoA. Butanoyl-CoA + FAD <=> FADH2 + Crotonoyl-CoA (R01175, EC 1.3.8.1). Catalysed by butyryl-CoA dehydrogenase: ACADS (111162645).
- Benzoyl phosphate <=> Benzoate. Benzoyl phosphate + H2O <=> Benzoate + Orthophosphate (R01421, EC 3.6.1.7). Catalysed by acylphosphatase: ACYP1 (111176243), ACYP2 (111186494).
- Pyridoxal <=> 4-Pyridoxate. Pyridoxal + Oxygen + H2O <=> 4-Pyridoxate + Hydrogen peroxide (R01709, EC 1.2.3.1). Catalysed by aldehyde oxidase: 111171714.
- Pyridoxamine <=> Pyridoxal. Pyridoxamine + H2O + Oxygen <=> Pyridoxal + Ammonia + Hydrogen peroxide (R01710, EC 1.4.3.5). Catalysed by pyridoxamine 5'-phosphate oxidase: PNPO (111166396).
- Pyridoxine <=> Pyridoxal. Pyridoxine + Oxygen <=> Pyridoxal + Hydrogen peroxide (R01711, EC 1.4.3.5). Catalysed by pyridoxamine 5'-phosphate oxidase: PNPO.
- L-Threonine <=> Glycine. L-Threonine <=> Glycine + Acetaldehyde (R00751, EC 4.1.2.48). Catalysed by threonine aldolase: 111182759.
- (S)-Lactate <=> Pyruvate. (S)-Lactate + NAD+ <=> Pyruvate + NADH + H+ (R00703, EC 1.1.1.27). Catalysed by L-lactate dehydrogenase: 111167379, LDHB (111176835), 111179857, 111179859.
- epsilon-Caprolactone <=> 6-Hydroxyhexanoic acid. epsilon-Caprolactone + H2O <=> 6-Hydroxyhexanoic acid (R03751, EC 3.1.1.17). Catalysed by gluconolactonase: RGN.
- 6-Hydroxyhexanoic acid <=> Adipate semialdehyde. 6-Hydroxyhexanoic acid + NADP+ <=> Adipate semialdehyde + NADPH + H+ (R05231, EC 1.1.1.2). Catalysed by alcohol dehydrogenase (NADP+): AKR1A1.
- 3-Hydroxy-3-(4-methylpent-3-en-1-yl)glutaryl-CoA <=> 7-Methyl-3-oxo-6-octenoyl-CoA. 3-Hydroxy-3-(4-methylpent-3-en-1-yl)glutaryl-CoA <=> 7-Methyl-3-oxo-6-octenoyl-CoA + Acetate (R08090, EC 4.1.3.4). Catalysed by hydroxymethylglutaryl-CoA lyase: HMGCL (111163232), HMGCLL1 (111178656).
- 3-Hydroxy-5-methylhex-4-enoyl-CoA <=> 5-Methyl-3-oxo-4-hexenoyl-CoA. 3-Hydroxy-5-methylhex-4-enoyl-CoA + NAD+ <=> 5-Methyl-3-oxo-4-hexenoyl-CoA + NADH + H+ (R08094, EC 1.1.1.35). Catalysed by 3-hydroxyacyl-CoA dehydrogenase: HADH.
- O-Phospho-L-serine <=> 3-Phosphonooxypyruvate. O-Phospho-L-serine + 2-Oxoglutarate <=> 3-Phosphonooxypyruvate + L-Glutamate (R04173, EC 2.6.1.52). Catalysed by phosphoserine aminotransferase: 111174568.
- Protoanemonin <=> cis-Acetylacrylate. Protoanemonin + H2O <=> cis-Acetylacrylate (R05510, EC 3.1.1.45). Catalysed by carboxymethylenebutenolidase: CMBL (111178565).
- cis-4-Carboxymethylenebut-2-en-4-olide <=> 2-Maleylacetate. cis-4-Carboxymethylenebut-2-en-4-olide + H2O <=> 2-Maleylacetate (R03893, EC 3.1.1.45). Catalysed by carboxymethylenebutenolidase: CMBL.
- Chloroacetaldehyde <=> Chloroacetic acid. Chloroacetaldehyde + NAD+ + H2O <=> Chloroacetic acid + NADH + H+ (R05286, EC 1.2.1.3). Catalysed by aldehyde dehydrogenase (NAD+): 111162642, ALDH2, ALDH3A2, ALDH1B1.
- trans-3-Chloro-2-propene-1-ol <=> trans-3-Chloroallyl aldehyde. trans-3-Chloro-2-propene-1-ol + NAD+ <=> trans-3-Chloroallyl aldehyde + NADH + H+ (R05233, EC 1.1.1.1). Catalysed by S-(hydroxymethyl)glutathione dehydrogenase / alcohol dehydrogenase: ADH5, 111180532.
- trans-3-Chloroallyl aldehyde <=> trans-3-Chloroacrylic acid. trans-3-Chloroallyl aldehyde + H2O <=> trans-3-Chloroacrylic acid + 2 H+ (R05237, EC 1.2.1.3). Catalysed by aldehyde dehydrogenase (NAD+): 111162642, ALDH2, ALDH3A2, ALDH1B1.
- cis-3-Chloro-2-propene-1-ol <=> cis-3-Chloroallyl aldehyde. cis-3-Chloro-2-propene-1-ol + NAD+ <=> cis-3-Chloroallyl aldehyde + NADH + H+ (R05234, EC 1.1.1.1). Catalysed by S-(hydroxymethyl)glutathione dehydrogenase / alcohol dehydrogenase: ADH5, 111180532.
- cis-3-Chloroallyl aldehyde <=> cis-3-Chloroacrylic acid. cis-3-Chloroallyl aldehyde + H2O <=> cis-3-Chloroacrylic acid + 2 H+ (R05238, EC 1.2.1.3). Catalysed by aldehyde dehydrogenase (NAD+): 111162642, ALDH2, ALDH3A2, ALDH1B1.
- Phenylacetaldehyde <=> Phenylacetic acid. Phenylacetaldehyde + NAD+ + H2O <=> Phenylacetic acid + NADH + H+ (R02536, EC 1.2.1.5). Catalysed by aldehyde dehydrogenase (NAD(P)+): ALDH3A1, ALDH3B1, ALDH3B2.
- Phenylacetaldehyde <=> Phenylacetic acid. Phenylacetaldehyde + NADP+ + H2O <=> Phenylacetic acid + NADPH + H+ (R02537, EC 1.2.1.5). Catalysed by aldehyde dehydrogenase (NAD(P)+): ALDH3A1, ALDH3B1, ALDH3B2.
- cis-2-Chloro-4-carboxymethylenebut-2-en-1,4-olide <=> 2-Chloromaleylacetate. cis-2-Chloro-4-carboxymethylenebut-2-en-1,4-olide + H2O <=> 2-Chloromaleylacetate (R05511, EC 3.1.1.45). Catalysed by carboxymethylenebutenolidase: CMBL.
- trans-4-Carboxymethylenebut-2-en-4-olide <=> 2-Maleylacetate. trans-4-Carboxymethylenebut-2-en-4-olide + H2O <=> 2-Maleylacetate (R06838, EC 3.1.1.45). Catalysed by carboxymethylenebutenolidase: CMBL.
- 2,5-Dichloro-carboxymethylenebut-2-en-4-olide <=> 2,5-Dichloro-4-oxohex-2-enedioate. 2,5-Dichloro-carboxymethylenebut-2-en-4-olide + H2O <=> 2,5-Dichloro-4-oxohex-2-enedioate (R06835, EC 3.1.1.45). Catalysed by carboxymethylenebutenolidase: CMBL.
- 1-Hydroxymethylnaphthalene <=> 1-Naphthaldehyde. 1-Hydroxymethylnaphthalene + NAD+ <=> 1-Naphthaldehyde + NADH + H+ (R06917, EC 1.1.1.1). Catalysed by S-(hydroxymethyl)glutathione dehydrogenase / alcohol dehydrogenase: ADH5, 111180532.
- (2-Naphthyl)methanol <=> 2-Naphthaldehyde. (2-Naphthyl)methanol + NAD+ <=> 2-Naphthaldehyde + NADH + H+ (R06927, EC 1.1.1.1). Catalysed by S-(hydroxymethyl)glutathione dehydrogenase / alcohol dehydrogenase: ADH5, 111180532.
- 2,4-Diamino-6-nitrotoluene <=> 4-Acetamido-2-amino-6-nitrotoluene. 2,4-Diamino-6-nitrotoluene + Acetyl-CoA <=> 4-Acetamido-2-amino-6-nitrotoluene + CoA (R08036, EC 2.3.1.5). Catalysed by arylamine N-acetyltransferase: 111173572.
- 5-Fluoromuconolactone <=> 2-Maleylacetate. 5-Fluoromuconolactone + H2O <=> 2-Maleylacetate + Hydrofluoric acid (R08120, EC 3.1.1.45). Catalysed by carboxymethylenebutenolidase: CMBL.
- 4-Fluoromuconolactone <=> 2-Maleylacetate. 4-Fluoromuconolactone + H2O <=> 2-Maleylacetate + Hydrofluoric acid (R08121, EC 3.1.1.45). Catalysed by carboxymethylenebutenolidase: CMBL.
- L-Fucose <=> L-Fucono-1,5-lactone. L-Fucose + NAD+ <=> L-Fucono-1,5-lactone + NADH + H+ (R08926, EC 1.1.1.122). Catalysed by D-threo-aldose 1-dehydrogenase: HSD17B14 (111180514).
- L-Fuconate <=> 2-Dehydro-3-deoxy-L-fuconate. L-Fuconate <=> 2-Dehydro-3-deoxy-L-fuconate + H2O (R03688, EC 4.2.1.68). Catalysed by L-fuconate dehydratase: ENOSF1 (111181447).
- 2,3,5-Trichlorodienelactone <=> 2,3,5-Trichloromaleylacetate. 2,3,5-Trichlorodienelactone + H2O <=> 2,3,5-Trichloromaleylacetate (R09136, EC 3.1.1.45). Catalysed by carboxymethylenebutenolidase: CMBL.
- 3-Chloro-2-methyldienelactone <=> 3-Chloro-2-methylmaleylacetate. 3-Chloro-2-methyldienelactone + H2O <=> 3-Chloro-2-methylmaleylacetate (R09220, EC 3.1.1.45). Catalysed by carboxymethylenebutenolidase: CMBL.
- 2-Chloro-5-methyl-cis-dienelactone <=> 2-Chloro-5-methylmaleylacetate. 2-Chloro-5-methyl-cis-dienelactone + H2O <=> 2-Chloro-5-methylmaleylacetate (R09222, EC 3.1.1.45). Catalysed by carboxymethylenebutenolidase: CMBL.

## Other genes on the map
- AMACR (111187720): alpha-methylacyl-CoA racemase isoform X2 [K01796; EC 5.1.99.4]
- FUOM (115801495): LOW QUALITY PROTEIN: fucose mutarotase [K02431; EC 5.1.3.29]
- PDHX (111179782): dihydrolipoamide dehydrogenase-binding protein of pyruvate dehydrogenase complex [K13997]

## Modules complete in this genome
- Pentose phosphate pathway (Pentose phosphate cycle) (M00004)
- Pentose phosphate pathway, oxidative phase, glucose-6P => ribulose-5P (M00006)
- Pentose phosphate pathway, non-oxidative phase, fructose-6P => ribose-5P (M00007)
